agita_genomic (mishakula-group/Dechloromonas_agitata_GSM): Pentose phosphate pathway
Organism: an organism or community that the file does not name
15 reactions and 6 genes.
The model file names no subsystems; reactions are grouped by the subsystem or pathway that their identifiers have in BiGG, VMH, KEGG or MetaCyc, so a group may be only a fragment of its pathway.

- D-glucose-6-phosphate0 [agitata_c] + NADP0 [agitata_c] + 0.01 agitata_G6PDH2er_agitata_c upper bound [fraction_reaction] <-> 6-phospho-D-glucono-1-5-lactone0 [agitata_c] + H+0 [agitata_c] + NADPH0 [agitata_c] + 0.01 agitata_G6PDH2er_agitata_c lower bound [fraction_reaction]. D-glucose-6-phosphate:NADP+ 1-oxidoreductase (EC 1.1.1.49), no gene assigned.
- beta-D-Glucose 6-phosphate0 [agitata_c] + NADP0 [agitata_c] + 0.01 agitata_G6PBDH_agitata_c upper bound [fraction_reaction] <-> 6-phospho-D-glucono-1-5-lactone0 [agitata_c] + H+0 [agitata_c] + NADPH0 [agitata_c] + 0.01 agitata_G6PBDH_agitata_c lower bound [fraction_reaction]. beta-D-Glucose-6-phosphate:NADP+ 1-oxoreductase (EC 1.1.1.49), no gene assigned.
- Ribose 1-phosphate0 [agitata_c] + 0.01 agitata_rxn00778_agitata_c0_agitata_c upper bound [fraction_reaction] <-> ribose-5-phosphate0 [agitata_c] + 0.01 agitata_rxn00778_agitata_c0_agitata_c lower bound [fraction_reaction]. D-Ribose 1,5-phosphomutase (EC 5.4.2.2, 2.7.5.1), encoded by agitata_NZ_KI912532_1_3613398_3614762.
- ATP0 [agitata_c] + ribose-5-phosphate0 [agitata_c] + 0.01 agitata_rxn00770_agitata_c0_agitata_c upper bound [fraction_reaction] -> AMP0 [agitata_c] + H+0 [agitata_c] + PRPP0 [agitata_c]. ATP:D-ribose-5-phosphate diphosphotransferase (EC 2.7.6.1), encoded by agitata_NZ_KI912532_1_1351672_1350734.
- ribose-5-phosphate0 [agitata_c] + 0.01 agitata_rxn00777_agitata_c0_agitata_c upper bound [fraction_reaction] <-> D-Ribulose5-phosphate0 [agitata_c] + 0.01 agitata_rxn00777_agitata_c0_agitata_c lower bound [fraction_reaction]. D-ribose-5-phosphate aldose-ketose-isomerase (EC 5.3.1.6), encoded by agitata_NZ_KI912532_1_293822_293160.
- D-Ribulose5-phosphate0 [agitata_c] + 0.01 agitata_RPE_agitata_c upper bound [fraction_reaction] <-> D-Xylulose5-phosphate0 [agitata_c] + 0.01 agitata_RPE_agitata_c lower bound [fraction_reaction]. D-Ribulose-5-phosphate 3-epimerase (EC 5.1.3.1), encoded by agitata_NZ_KI912532_1_1704640_1705329.
- Glyceraldehyde3-phosphate0 [agitata_c] + Sedoheptulose7-phosphate0 [agitata_c] + 0.01 agitata_rxn01200_agitata_c0_agitata_c upper bound [fraction_reaction] <-> ribose-5-phosphate0 [agitata_c] + D-Xylulose5-phosphate0 [agitata_c] + 0.01 agitata_rxn01200_agitata_c0_agitata_c lower bound [fraction_reaction]. Sedoheptulose-7-phosphate:D-glyceraldehyde-3-phosphate glycolaldehyde transferase (EC 2.2.1.1), encoded by agitata_NZ_KI912532_1_315123_317075.
- Glyceraldehyde3-phosphate0 [agitata_c] + Sedoheptulose7-phosphate0 [agitata_c] + 0.01 agitata_rxn15228_agitata_c0_agitata_c upper bound [fraction_reaction] <-> alpha-D-Ribose 5-phosphate0 [agitata_c] + D-Xylulose5-phosphate0 [agitata_c] + 0.01 agitata_rxn15228_agitata_c0_agitata_c lower bound [fraction_reaction]. Sedoheptulose-7-phosphate:D-glyceraldehyde-3-phosphate glycolaldehyde transferase (EC 2.2.1.1), encoded by agitata_NZ_KI912532_1_315123_317075.
- ATP0 [agitata_c] + alpha-D-Ribose 5-phosphate0 [agitata_c] + 0.01 agitata_rxn15108_agitata_c0_agitata_c upper bound [fraction_reaction] -> AMP0 [agitata_c] + H+0 [agitata_c] + PRPP0 [agitata_c]. ATP:D-ribose-5-phosphate diphosphotransferase (EC 2.7.6.1), encoded by agitata_NZ_KI912532_1_1351672_1350734.
- alpha-D-Ribose 5-phosphate0 [agitata_c] + 0.01 agitata_rxn15114_agitata_c0_agitata_c upper bound [fraction_reaction] <-> D-Ribulose5-phosphate0 [agitata_c] + 0.01 agitata_rxn15114_agitata_c0_agitata_c lower bound [fraction_reaction]. D-ribose-5-phosphate aldose-ketose-isomerase (EC 5.3.1.6), encoded by agitata_NZ_KI912532_1_293822_293160.
- Ribose 1-phosphate0 [agitata_c] + 0.01 agitata_rxn15115_agitata_c0_agitata_c upper bound [fraction_reaction] <-> alpha-D-Ribose 5-phosphate0 [agitata_c] + 0.01 agitata_rxn15115_agitata_c0_agitata_c lower bound [fraction_reaction]. D-Ribose 1,5-phosphomutase (EC 5.4.2.2, 2.7.5.1), encoded by agitata_NZ_KI912532_1_3613398_3614762.
- beta-D-Fructose 6-phosphate0 [agitata_c] + Glyceraldehyde3-phosphate0 [agitata_c] + 0.01 agitata_rxn15271_agitata_c0_agitata_c upper bound [fraction_reaction] <-> D-Erythrose4-phosphate0 [agitata_c] + D-Xylulose5-phosphate0 [agitata_c] + 0.01 agitata_rxn15271_agitata_c0_agitata_c lower bound [fraction_reaction]. beta-D-Fructose 6-phosphate:D-glyceraldehyde-3-phosphate glycolaldehyde transferase (EC 2.2.1.1), encoded by agitata_NZ_KI912532_1_315123_317075.
- Glyceraldehyde3-phosphate0 [agitata_c] + Sedoheptulose7-phosphate0 [agitata_c] + 0.01 agitata_rxn01333_agitata_c0_agitata_c upper bound [fraction_reaction] <-> D-fructose-6-phosphate0 [agitata_c] + D-Erythrose4-phosphate0 [agitata_c] + 0.01 agitata_rxn01333_agitata_c0_agitata_c lower bound [fraction_reaction]. sedoheptulose-7-phosphate:D-glyceraldehyde-3-phosphate glyceronetransferase (EC 2.2.1.2), no gene assigned.
- Sedoheptulose 1,7-bisphosphate0 [agitata_c] + 0.01 agitata_FBA3_agitata_c upper bound [fraction_reaction] <-> Glycerone-phosphate0 [agitata_c] + D-Erythrose4-phosphate0 [agitata_c] + 0.01 agitata_FBA3_agitata_c lower bound [fraction_reaction]. Sedoheptulose 1,7-bisphosphate D-glyceraldehyde-3-phosphate-lyase (EC 4.1.2.13, 4.1.2.7), encoded by agitata_NZ_KI912532_1_322008_323066.
- ATP0 [agitata_c] + Sedoheptulose7-phosphate0 [agitata_c] + 0.01 agitata_PFK_3_agitata_c upper bound [fraction_reaction] -> ADP0 [agitata_c] + H+0 [agitata_c] + Sedoheptulose 1,7-bisphosphate0 [agitata_c]. ATP:Sedoheptulose 7-phosphate 1-phosphotransferase (EC 2.7.1.11), no gene assigned.